Lightreactions in an organism or community that the file does not name (part 42 of 52)
Subsystem of Model Exported from COBRA Toolbox (emilpaulitz/PCM), a genome-scale metabolic model of an organism or community that the file does not name. It holds 1629 reactions and 110 genes.

- 2 H2O, water [chloroplast] + 4 H+, proton [chloroplast] + 4 Photon [chloroplast] + 2 Plastoquinone-9 [chloroplast] + 0.0101535 prot_G00236 [chloroplast] + 0.00851752 prot_G00247 [chloroplast] + 0.0043989 prot_G00294 [chloroplast] + 0.00585607 prot_G00357 [chloroplast] + 0.00411388 prot_G00602 [chloroplast] + 0.00354605 prot_G00645 [chloroplast] + 0.00334461 prot_G00899 [chloroplast] + 0.0105954 prot_G00948 [chloroplast] + 0.00747528 prot_G01087 [chloroplast] + 0.0170967 prot_G01637 [chloroplast] + 0.0033811 prot_G01673 [chloroplast] + 0.0118793 prot_G01719 [chloroplast] + 0.0266649 prot_G01748 [chloroplast] + 0.0144323 prot_P56761 [chloroplast] + 0.00342562 prot_P56779 [chloroplast] + 0.00150243 prot_P56781 [chloroplast] + 0.0025454 prot_P56782 [chloroplast] + 0.00239724 prot_P56790 [chloroplast] + 0.00163125 prot_P60129 [chloroplast] + 0.00139477 prot_P61839 [chloroplast] + 0.00161446 prot_P62095 [chloroplast] + 0.00152104 prot_P62100 [chloroplast] + 0.00138054 prot_P62109 [chloroplast] + 0.00172321 prot_P62113 [chloroplast] -> O2, oxygen [chloroplast] + 4 H+, proton [thylakoidLumen] + 2 Plastoquinol-9 [chloroplast]. photosystem II (EC 1.10.3.9), encoded by ATSah_0_CG10210 and ATSah_0_CG10980 and ATSah_0_CG11100 and ATSah_0_CG11620 and ATSah_0_1G15510 and ATSah_0_1G42560 and ATSah_0_1G60130 and ATSah_0_1G70900 and ATSah_0_2G15380 and ATSah_0_2G30860 and ATSah_0_3G30240 and ATSah_0_3G46130 and ATSah_0_4G14820 and AtCg00070 and AtCg00080 and AtCg00220 and AtCg00270 and AtCg00300 and AtCg00550 and AtCg00560 and AtCg00570 and AtCg00580 and AtCg00690 and AtCg00700.
- 2 H2O, water [chloroplast] + 4 H+, proton [chloroplast] + 4 Photon [chloroplast] + 2 Plastoquinone-9 [chloroplast] + 0.0101535 prot_G00236 [chloroplast] + 0.00851752 prot_G00247 [chloroplast] + 0.0043989 prot_G00294 [chloroplast] + 0.00585607 prot_G00357 [chloroplast] + 0.00411388 prot_G00602 [chloroplast] + 0.00354605 prot_G00645 [chloroplast] + 0.00334461 prot_G00899 [chloroplast] + 0.0105954 prot_G00948 [chloroplast] + 0.00747528 prot_G01087 [chloroplast] + 0.0266649 prot_G01579 [chloroplast] + 0.0170967 prot_G01606 [chloroplast] + 0.0118793 prot_G01693 [chloroplast] + 0.0033811 prot_G01701 [chloroplast] + 0.0144323 prot_P56761 [chloroplast] + 0.00342562 prot_P56779 [chloroplast] + 0.00150243 prot_P56781 [chloroplast] + 0.0025454 prot_P56782 [chloroplast] + 0.00239724 prot_P56790 [chloroplast] + 0.00163125 prot_P60129 [chloroplast] + 0.00139477 prot_P61839 [chloroplast] + 0.00161446 prot_P62095 [chloroplast] + 0.00152104 prot_P62100 [chloroplast] + 0.00138054 prot_P62109 [chloroplast] + 0.00172321 prot_P62113 [chloroplast] -> O2, oxygen [chloroplast] + 4 H+, proton [thylakoidLumen] + 2 Plastoquinol-9 [chloroplast]. photosystem II (EC 1.10.3.9), encoded by ATSah_0_CG10480 and ATSah_0_CG10890 and ATSah_0_CG11090 and ATSah_0_CG11420 and ATSah_0_1G15510 and ATSah_0_1G42560 and ATSah_0_1G60130 and ATSah_0_1G70900 and ATSah_0_2G15380 and ATSah_0_2G30860 and ATSah_0_3G30240 and ATSah_0_3G46130 and ATSah_0_4G14820 and AtCg00070 and AtCg00080 and AtCg00220 and AtCg00270 and AtCg00300 and AtCg00550 and AtCg00560 and AtCg00570 and AtCg00580 and AtCg00690 and AtCg00700.
- 2 H2O, water [chloroplast] + 4 H+, proton [chloroplast] + 4 Photon [chloroplast] + 2 Plastoquinone-9 [chloroplast] + 0.0101535 prot_G00236 [chloroplast] + 0.00851752 prot_G00247 [chloroplast] + 0.0043989 prot_G00294 [chloroplast] + 0.00585607 prot_G00357 [chloroplast] + 0.00411388 prot_G00602 [chloroplast] + 0.00354605 prot_G00645 [chloroplast] + 0.00334461 prot_G00899 [chloroplast] + 0.0105954 prot_G00948 [chloroplast] + 0.00747528 prot_G01087 [chloroplast] + 0.0266649 prot_G01579 [chloroplast] + 0.0033811 prot_G01673 [chloroplast] + 0.0118793 prot_G01693 [chloroplast] + 0.0170967 prot_G01712 [chloroplast] + 0.0144323 prot_P56761 [chloroplast] + 0.00342562 prot_P56779 [chloroplast] + 0.00150243 prot_P56781 [chloroplast] + 0.0025454 prot_P56782 [chloroplast] + 0.00239724 prot_P56790 [chloroplast] + 0.00163125 prot_P60129 [chloroplast] + 0.00139477 prot_P61839 [chloroplast] + 0.00161446 prot_P62095 [chloroplast] + 0.00152104 prot_P62100 [chloroplast] + 0.00138054 prot_P62109 [chloroplast] + 0.00172321 prot_P62113 [chloroplast] -> O2, oxygen [chloroplast] + 4 H+, proton [thylakoidLumen] + 2 Plastoquinol-9 [chloroplast]. photosystem II (EC 1.10.3.9), encoded by ATSah_0_CG10480 and ATSah_0_CG10880 and ATSah_0_CG11100 and ATSah_0_CG11420 and ATSah_0_1G15510 and ATSah_0_1G42560 and ATSah_0_1G60130 and ATSah_0_1G70900 and ATSah_0_2G15380 and ATSah_0_2G30860 and ATSah_0_3G30240 and ATSah_0_3G46130 and ATSah_0_4G14820 and AtCg00070 and AtCg00080 and AtCg00220 and AtCg00270 and AtCg00300 and AtCg00550 and AtCg00560 and AtCg00570 and AtCg00580 and AtCg00690 and AtCg00700.
- 2 H2O, water [chloroplast] + 4 H+, proton [chloroplast] + 4 Photon [chloroplast] + 2 Plastoquinone-9 [chloroplast] + 0.0101535 prot_G00236 [chloroplast] + 0.00851752 prot_G00247 [chloroplast] + 0.0043989 prot_G00294 [chloroplast] + 0.00585607 prot_G00357 [chloroplast] + 0.00411388 prot_G00602 [chloroplast] + 0.00354605 prot_G00645 [chloroplast] + 0.00334461 prot_G00899 [chloroplast] + 0.00721216 prot_G00996 [chloroplast] + 0.0106338 prot_G01424 [chloroplast] + 0.0033811 prot_G01591 [chloroplast] + 0.0170967 prot_G01637 [chloroplast] + 0.0118793 prot_G01719 [chloroplast] + 0.0266649 prot_G01748 [chloroplast] + 0.0144323 prot_P56761 [chloroplast] + 0.00342562 prot_P56779 [chloroplast] + 0.00150243 prot_P56781 [chloroplast] + 0.0025454 prot_P56782 [chloroplast] + 0.00239724 prot_P56790 [chloroplast] + 0.00163125 prot_P60129 [chloroplast] + 0.00139477 prot_P61839 [chloroplast] + 0.00161446 prot_P62095 [chloroplast] + 0.00152104 prot_P62100 [chloroplast] + 0.00138054 prot_P62109 [chloroplast] + 0.00172321 prot_P62113 [chloroplast] -> O2, oxygen [chloroplast] + 4 H+, proton [thylakoidLumen] + 2 Plastoquinol-9 [chloroplast]. photosystem II (EC 1.10.3.9), encoded by ATSah_0_CG10210 and ATSah_0_CG10980 and ATSah_0_CG10990 and ATSah_0_CG11620 and ATSah_0_1G15510 and ATSah_0_1G42560 and ATSah_0_1G60130 and ATSah_0_1G70900 and ATSah_0_2G15380 and ATSah_0_2G30860 and ATSah_0_3G30240 and ATSah_0_4G29200 and ATSah_0_5G64760 and AtCg00070 and AtCg00080 and AtCg00220 and AtCg00270 and AtCg00300 and AtCg00550 and AtCg00560 and AtCg00570 and AtCg00580 and AtCg00690 and AtCg00700.
- 2 H2O, water [chloroplast] + 4 H+, proton [chloroplast] + 4 Photon [chloroplast] + 2 Plastoquinone-9 [chloroplast] + 0.0101535 prot_G00236 [chloroplast] + 0.00851752 prot_G00247 [chloroplast] + 0.0043989 prot_G00294 [chloroplast] + 0.00585607 prot_G00357 [chloroplast] + 0.00411388 prot_G00602 [chloroplast] + 0.00354605 prot_G00645 [chloroplast] + 0.00334461 prot_G00899 [chloroplast] + 0.0105954 prot_G00948 [chloroplast] + 0.00747528 prot_G01087 [chloroplast] + 0.0266649 prot_G01579 [chloroplast] + 0.0033811 prot_G01591 [chloroplast] + 0.0170967 prot_G01637 [chloroplast] + 0.0118793 prot_G01693 [chloroplast] + 0.0144323 prot_P56761 [chloroplast] + 0.00342562 prot_P56779 [chloroplast] + 0.00150243 prot_P56781 [chloroplast] + 0.0025454 prot_P56782 [chloroplast] + 0.00239724 prot_P56790 [chloroplast] + 0.00163125 prot_P60129 [chloroplast] + 0.00139477 prot_P61839 [chloroplast] + 0.00161446 prot_P62095 [chloroplast] + 0.00152104 prot_P62100 [chloroplast] + 0.00138054 prot_P62109 [chloroplast] + 0.00172321 prot_P62113 [chloroplast] -> O2, oxygen [chloroplast] + 4 H+, proton [thylakoidLumen] + 2 Plastoquinol-9 [chloroplast]. photosystem II (EC 1.10.3.9), encoded by ATSah_0_CG10480 and ATSah_0_CG10980 and ATSah_0_CG10990 and ATSah_0_CG11420 and ATSah_0_1G15510 and ATSah_0_1G42560 and ATSah_0_1G60130 and ATSah_0_1G70900 and ATSah_0_2G15380 and ATSah_0_2G30860 and ATSah_0_3G30240 and ATSah_0_3G46130 and ATSah_0_4G14820 and AtCg00070 and AtCg00080 and AtCg00220 and AtCg00270 and AtCg00300 and AtCg00550 and AtCg00560 and AtCg00570 and AtCg00580 and AtCg00690 and AtCg00700.
- 2 H2O, water [chloroplast] + 4 H+, proton [chloroplast] + 4 Photon [chloroplast] + 2 Plastoquinone-9 [chloroplast] + 0.0101535 prot_G00236 [chloroplast] + 0.00851752 prot_G00247 [chloroplast] + 0.0043989 prot_G00294 [chloroplast] + 0.00585607 prot_G00357 [chloroplast] + 0.00411388 prot_G00602 [chloroplast] + 0.00354605 prot_G00645 [chloroplast] + 0.00334461 prot_G00899 [chloroplast] + 0.0105954 prot_G00948 [chloroplast] + 0.00747528 prot_G01087 [chloroplast] + 0.0266649 prot_G01579 [chloroplast] + 0.0033811 prot_G01701 [chloroplast] + 0.0170967 prot_G01712 [chloroplast] + 0.0118793 prot_G01719 [chloroplast] + 0.0144323 prot_P56761 [chloroplast] + 0.00342562 prot_P56779 [chloroplast] + 0.00150243 prot_P56781 [chloroplast] + 0.0025454 prot_P56782 [chloroplast] + 0.00239724 prot_P56790 [chloroplast] + 0.00163125 prot_P60129 [chloroplast] + 0.00139477 prot_P61839 [chloroplast] + 0.00161446 prot_P62095 [chloroplast] + 0.00152104 prot_P62100 [chloroplast] + 0.00138054 prot_P62109 [chloroplast] + 0.00172321 prot_P62113 [chloroplast] -> O2, oxygen [chloroplast] + 4 H+, proton [thylakoidLumen] + 2 Plastoquinol-9 [chloroplast]. photosystem II (EC 1.10.3.9), encoded by ATSah_0_CG10480 and ATSah_0_CG10880 and ATSah_0_CG10890 and ATSah_0_CG11620 and ATSah_0_1G15510 and ATSah_0_1G42560 and ATSah_0_1G60130 and ATSah_0_1G70900 and ATSah_0_2G15380 and ATSah_0_2G30860 and ATSah_0_3G30240 and ATSah_0_3G46130 and ATSah_0_4G14820 and AtCg00070 and AtCg00080 and AtCg00220 and AtCg00270 and AtCg00300 and AtCg00550 and AtCg00560 and AtCg00570 and AtCg00580 and AtCg00690 and AtCg00700.
- 2 H2O, water [chloroplast] + 4 H+, proton [chloroplast] + 4 Photon [chloroplast] + 2 Plastoquinone-9 [chloroplast] + 0.0101535 prot_G00236 [chloroplast] + 0.00851752 prot_G00247 [chloroplast] + 0.0043989 prot_G00294 [chloroplast] + 0.00585607 prot_G00357 [chloroplast] + 0.00411388 prot_G00602 [chloroplast] + 0.00354605 prot_G00645 [chloroplast] + 0.00334461 prot_G00899 [chloroplast] + 0.0105954 prot_G00948 [chloroplast] + 0.00747528 prot_G01087 [chloroplast] + 0.0118793 prot_G01693 [chloroplast] + 0.0033811 prot_G01701 [chloroplast] + 0.0170967 prot_G01712 [chloroplast] + 0.0266649 prot_G01737 [chloroplast] + 0.0144323 prot_P56761 [chloroplast] + 0.00342562 prot_P56779 [chloroplast] + 0.00150243 prot_P56781 [chloroplast] + 0.0025454 prot_P56782 [chloroplast] + 0.00239724 prot_P56790 [chloroplast] + 0.00163125 prot_P60129 [chloroplast] + 0.00139477 prot_P61839 [chloroplast] + 0.00161446 prot_P62095 [chloroplast] + 0.00152104 prot_P62100 [chloroplast] + 0.00138054 prot_P62109 [chloroplast] + 0.00172321 prot_P62113 [chloroplast] -> O2, oxygen [chloroplast] + 4 H+, proton [thylakoidLumen] + 2 Plastoquinol-9 [chloroplast]. photosystem II (EC 1.10.3.9), encoded by ATSah_0_CG10660 and ATSah_0_CG10880 and ATSah_0_CG10890 and ATSah_0_CG11420 and ATSah_0_1G15510 and ATSah_0_1G42560 and ATSah_0_1G60130 and ATSah_0_1G70900 and ATSah_0_2G15380 and ATSah_0_2G30860 and ATSah_0_3G30240 and ATSah_0_3G46130 and ATSah_0_4G14820 and AtCg00070 and AtCg00080 and AtCg00220 and AtCg00270 and AtCg00300 and AtCg00550 and AtCg00560 and AtCg00570 and AtCg00580 and AtCg00690 and AtCg00700.
- 2 H2O, water [chloroplast] + 4 H+, proton [chloroplast] + 4 Photon [chloroplast] + 2 Plastoquinone-9 [chloroplast] + 0.0101535 prot_G00236 [chloroplast] + 0.00851752 prot_G00247 [chloroplast] + 0.0043989 prot_G00294 [chloroplast] + 0.00585607 prot_G00357 [chloroplast] + 0.00411388 prot_G00602 [chloroplast] + 0.00354605 prot_G00645 [chloroplast] + 0.00334461 prot_G00899 [chloroplast] + 0.0105954 prot_G00948 [chloroplast] + 0.00747528 prot_G01087 [chloroplast] + 0.0266649 prot_G01623 [chloroplast] + 0.0170967 prot_G01637 [chloroplast] + 0.0118793 prot_G01693 [chloroplast] + 0.0033811 prot_G01701 [chloroplast] + 0.0144323 prot_P56761 [chloroplast] + 0.00342562 prot_P56779 [chloroplast] + 0.00150243 prot_P56781 [chloroplast] + 0.0025454 prot_P56782 [chloroplast] + 0.00239724 prot_P56790 [chloroplast] + 0.00163125 prot_P60129 [chloroplast] + 0.00139477 prot_P61839 [chloroplast] + 0.00161446 prot_P62095 [chloroplast] + 0.00152104 prot_P62100 [chloroplast] + 0.00138054 prot_P62109 [chloroplast] + 0.00172321 prot_P62113 [chloroplast] -> O2, oxygen [chloroplast] + 4 H+, proton [thylakoidLumen] + 2 Plastoquinol-9 [chloroplast]. photosystem II (EC 1.10.3.9), encoded by ATSah_0_CG10560 and ATSah_0_CG10890 and ATSah_0_CG10980 and ATSah_0_CG11420 and ATSah_0_1G15510 and ATSah_0_1G42560 and ATSah_0_1G60130 and ATSah_0_1G70900 and ATSah_0_2G15380 and ATSah_0_2G30860 and ATSah_0_3G30240 and ATSah_0_3G46130 and ATSah_0_4G14820 and AtCg00070 and AtCg00080 and AtCg00220 and AtCg00270 and AtCg00300 and AtCg00550 and AtCg00560 and AtCg00570 and AtCg00580 and AtCg00690 and AtCg00700.
- 2 H2O, water [chloroplast] + 4 H+, proton [chloroplast] + 4 Photon [chloroplast] + 2 Plastoquinone-9 [chloroplast] + 0.0101535 prot_G00236 [chloroplast] + 0.00851752 prot_G00247 [chloroplast] + 0.0043989 prot_G00294 [chloroplast] + 0.00585607 prot_G00357 [chloroplast] + 0.00411388 prot_G00602 [chloroplast] + 0.00354605 prot_G00645 [chloroplast] + 0.00334461 prot_G00899 [chloroplast] + 0.0105954 prot_G00948 [chloroplast] + 0.00747528 prot_G01087 [chloroplast] + 0.0033811 prot_G01591 [chloroplast] + 0.0266649 prot_G01623 [chloroplast] + 0.0118793 prot_G01693 [chloroplast] + 0.0170967 prot_G01712 [chloroplast] + 0.0144323 prot_P56761 [chloroplast] + 0.00342562 prot_P56779 [chloroplast] + 0.00150243 prot_P56781 [chloroplast] + 0.0025454 prot_P56782 [chloroplast] + 0.00239724 prot_P56790 [chloroplast] + 0.00163125 prot_P60129 [chloroplast] + 0.00139477 prot_P61839 [chloroplast] + 0.00161446 prot_P62095 [chloroplast] + 0.00152104 prot_P62100 [chloroplast] + 0.00138054 prot_P62109 [chloroplast] + 0.00172321 prot_P62113 [chloroplast] -> O2, oxygen [chloroplast] + 4 H+, proton [thylakoidLumen] + 2 Plastoquinol-9 [chloroplast]. photosystem II (EC 1.10.3.9), encoded by ATSah_0_CG10560 and ATSah_0_CG10880 and ATSah_0_CG10990 and ATSah_0_CG11420 and ATSah_0_1G15510 and ATSah_0_1G42560 and ATSah_0_1G60130 and ATSah_0_1G70900 and ATSah_0_2G15380 and ATSah_0_2G30860 and ATSah_0_3G30240 and ATSah_0_3G46130 and ATSah_0_4G14820 and AtCg00070 and AtCg00080 and AtCg00220 and AtCg00270 and AtCg00300 and AtCg00550 and AtCg00560 and AtCg00570 and AtCg00580 and AtCg00690 and AtCg00700.
- 2 H2O, water [chloroplast] + 4 H+, proton [chloroplast] + 4 Photon [chloroplast] + 2 Plastoquinone-9 [chloroplast] + 0.0101535 prot_G00236 [chloroplast] + 0.00851752 prot_G00247 [chloroplast] + 0.0043989 prot_G00294 [chloroplast] + 0.00585607 prot_G00357 [chloroplast] + 0.00411388 prot_G00602 [chloroplast] + 0.00354605 prot_G00645 [chloroplast] + 0.00334461 prot_G00899 [chloroplast] + 0.0105954 prot_G00948 [chloroplast] + 0.00747528 prot_G01087 [chloroplast] + 0.0170967 prot_G01606 [chloroplast] + 0.0033811 prot_G01673 [chloroplast] + 0.0118793 prot_G01693 [chloroplast] + 0.0266649 prot_G01748 [chloroplast] + 0.0144323 prot_P56761 [chloroplast] + 0.00342562 prot_P56779 [chloroplast] + 0.00150243 prot_P56781 [chloroplast] + 0.0025454 prot_P56782 [chloroplast] + 0.00239724 prot_P56790 [chloroplast] + 0.00163125 prot_P60129 [chloroplast] + 0.00139477 prot_P61839 [chloroplast] + 0.00161446 prot_P62095 [chloroplast] + 0.00152104 prot_P62100 [chloroplast] + 0.00138054 prot_P62109 [chloroplast] + 0.00172321 prot_P62113 [chloroplast] -> O2, oxygen [chloroplast] + 4 H+, proton [thylakoidLumen] + 2 Plastoquinol-9 [chloroplast]. photosystem II (EC 1.10.3.9), encoded by ATSah_0_CG10210 and ATSah_0_CG11090 and ATSah_0_CG11100 and ATSah_0_CG11420 and ATSah_0_1G15510 and ATSah_0_1G42560 and ATSah_0_1G60130 and ATSah_0_1G70900 and ATSah_0_2G15380 and ATSah_0_2G30860 and ATSah_0_3G30240 and ATSah_0_3G46130 and ATSah_0_4G14820 and AtCg00070 and AtCg00080 and AtCg00220 and AtCg00270 and AtCg00300 and AtCg00550 and AtCg00560 and AtCg00570 and AtCg00580 and AtCg00690 and AtCg00700.
- 2 H2O, water [chloroplast] + 4 H+, proton [chloroplast] + 4 Photon [chloroplast] + 2 Plastoquinone-9 [chloroplast] + 0.0101535 prot_G00236 [chloroplast] + 0.00851752 prot_G00247 [chloroplast] + 0.0043989 prot_G00294 [chloroplast] + 0.00585607 prot_G00357 [chloroplast] + 0.00411388 prot_G00602 [chloroplast] + 0.00354605 prot_G00645 [chloroplast] + 0.00334461 prot_G00899 [chloroplast] + 0.0105954 prot_G00948 [chloroplast] + 0.00747528 prot_G01087 [chloroplast] + 0.0118793 prot_G01693 [chloroplast] + 0.0033811 prot_G01701 [chloroplast] + 0.0170967 prot_G01712 [chloroplast] + 0.0266649 prot_G01722 [chloroplast] + 0.0144323 prot_P56761 [chloroplast] + 0.00342562 prot_P56779 [chloroplast] + 0.00150243 prot_P56781 [chloroplast] + 0.0025454 prot_P56782 [chloroplast] + 0.00239724 prot_P56790 [chloroplast] + 0.00163125 prot_P60129 [chloroplast] + 0.00139477 prot_P61839 [chloroplast] + 0.00161446 prot_P62095 [chloroplast] + 0.00152104 prot_P62100 [chloroplast] + 0.00138054 prot_P62109 [chloroplast] + 0.00172321 prot_P62113 [chloroplast] -> O2, oxygen [chloroplast] + 4 H+, proton [thylakoidLumen] + 2 Plastoquinol-9 [chloroplast]. photosystem II (EC 1.10.3.9), encoded by ATSah_0_CG10620 and ATSah_0_CG10880 and ATSah_0_CG10890 and ATSah_0_CG11420 and ATSah_0_1G15510 and ATSah_0_1G42560 and ATSah_0_1G60130 and ATSah_0_1G70900 and ATSah_0_2G15380 and ATSah_0_2G30860 and ATSah_0_3G30240 and ATSah_0_3G46130 and ATSah_0_4G14820 and AtCg00070 and AtCg00080 and AtCg00220 and AtCg00270 and AtCg00300 and AtCg00550 and AtCg00560 and AtCg00570 and AtCg00580 and AtCg00690 and AtCg00700.
- 2 H2O, water [chloroplast] + 4 H+, proton [chloroplast] + 4 Photon [chloroplast] + 2 Plastoquinone-9 [chloroplast] + 0.0101535 prot_G00236 [chloroplast] + 0.00851752 prot_G00247 [chloroplast] + 0.0043989 prot_G00294 [chloroplast] + 0.00585607 prot_G00357 [chloroplast] + 0.00411388 prot_G00602 [chloroplast] + 0.00354605 prot_G00645 [chloroplast] + 0.00334461 prot_G00899 [chloroplast] + 0.0105954 prot_G00948 [chloroplast] + 0.00747528 prot_G01087 [chloroplast] + 0.0170967 prot_G01606 [chloroplast] + 0.0033811 prot_G01701 [chloroplast] + 0.0118793 prot_G01719 [chloroplast] + 0.0266649 prot_G01748 [chloroplast] + 0.0144323 prot_P56761 [chloroplast] + 0.00342562 prot_P56779 [chloroplast] + 0.00150243 prot_P56781 [chloroplast] + 0.0025454 prot_P56782 [chloroplast] + 0.00239724 prot_P56790 [chloroplast] + 0.00163125 prot_P60129 [chloroplast] + 0.00139477 prot_P61839 [chloroplast] + 0.00161446 prot_P62095 [chloroplast] + 0.00152104 prot_P62100 [chloroplast] + 0.00138054 prot_P62109 [chloroplast] + 0.00172321 prot_P62113 [chloroplast] -> O2, oxygen [chloroplast] + 4 H+, proton [thylakoidLumen] + 2 Plastoquinol-9 [chloroplast]. photosystem II (EC 1.10.3.9), encoded by ATSah_0_CG10210 and ATSah_0_CG10890 and ATSah_0_CG11090 and ATSah_0_CG11620 and ATSah_0_1G15510 and ATSah_0_1G42560 and ATSah_0_1G60130 and ATSah_0_1G70900 and ATSah_0_2G15380 and ATSah_0_2G30860 and ATSah_0_3G30240 and ATSah_0_3G46130 and ATSah_0_4G14820 and AtCg00070 and AtCg00080 and AtCg00220 and AtCg00270 and AtCg00300 and AtCg00550 and AtCg00560 and AtCg00570 and AtCg00580 and AtCg00690 and AtCg00700.
- 2 H2O, water [chloroplast] + 4 H+, proton [chloroplast] + 4 Photon [chloroplast] + 2 Plastoquinone-9 [chloroplast] + 0.0101535 prot_G00236 [chloroplast] + 0.00851752 prot_G00247 [chloroplast] + 0.0043989 prot_G00294 [chloroplast] + 0.00585607 prot_G00357 [chloroplast] + 0.00411388 prot_G00602 [chloroplast] + 0.00354605 prot_G00645 [chloroplast] + 0.00334461 prot_G00899 [chloroplast] + 0.0105954 prot_G00948 [chloroplast] + 0.00747528 prot_G01087 [chloroplast] + 0.0033811 prot_G01673 [chloroplast] + 0.0170967 prot_G01712 [chloroplast] + 0.0118793 prot_G01719 [chloroplast] + 0.0266649 prot_G01748 [chloroplast] + 0.0144323 prot_P56761 [chloroplast] + 0.00342562 prot_P56779 [chloroplast] + 0.00150243 prot_P56781 [chloroplast] + 0.0025454 prot_P56782 [chloroplast] + 0.00239724 prot_P56790 [chloroplast] + 0.00163125 prot_P60129 [chloroplast] + 0.00139477 prot_P61839 [chloroplast] + 0.00161446 prot_P62095 [chloroplast] + 0.00152104 prot_P62100 [chloroplast] + 0.00138054 prot_P62109 [chloroplast] + 0.00172321 prot_P62113 [chloroplast] -> O2, oxygen [chloroplast] + 4 H+, proton [thylakoidLumen] + 2 Plastoquinol-9 [chloroplast]. photosystem II (EC 1.10.3.9), encoded by ATSah_0_CG10210 and ATSah_0_CG10880 and ATSah_0_CG11100 and ATSah_0_CG11620 and ATSah_0_1G15510 and ATSah_0_1G42560 and ATSah_0_1G60130 and ATSah_0_1G70900 and ATSah_0_2G15380 and ATSah_0_2G30860 and ATSah_0_3G30240 and ATSah_0_3G46130 and ATSah_0_4G14820 and AtCg00070 and AtCg00080 and AtCg00220 and AtCg00270 and AtCg00300 and AtCg00550 and AtCg00560 and AtCg00570 and AtCg00580 and AtCg00690 and AtCg00700.
- 2 H2O, water [chloroplast] + 4 H+, proton [chloroplast] + 4 Photon [chloroplast] + 2 Plastoquinone-9 [chloroplast] + 0.0101535 prot_G00236 [chloroplast] + 0.00851752 prot_G00247 [chloroplast] + 0.0043989 prot_G00294 [chloroplast] + 0.00585607 prot_G00357 [chloroplast] + 0.00411388 prot_G00602 [chloroplast] + 0.00354605 prot_G00645 [chloroplast] + 0.00334461 prot_G00899 [chloroplast] + 0.0105954 prot_G00948 [chloroplast] + 0.00747528 prot_G01087 [chloroplast] + 0.0033811 prot_G01591 [chloroplast] + 0.0170967 prot_G01637 [chloroplast] + 0.0118793 prot_G01719 [chloroplast] + 0.0266649 prot_G01748 [chloroplast] + 0.0144323 prot_P56761 [chloroplast] + 0.00342562 prot_P56779 [chloroplast] + 0.00150243 prot_P56781 [chloroplast] + 0.0025454 prot_P56782 [chloroplast] + 0.00239724 prot_P56790 [chloroplast] + 0.00163125 prot_P60129 [chloroplast] + 0.00139477 prot_P61839 [chloroplast] + 0.00161446 prot_P62095 [chloroplast] + 0.00152104 prot_P62100 [chloroplast] + 0.00138054 prot_P62109 [chloroplast] + 0.00172321 prot_P62113 [chloroplast] -> O2, oxygen [chloroplast] + 4 H+, proton [thylakoidLumen] + 2 Plastoquinol-9 [chloroplast]. photosystem II (EC 1.10.3.9), encoded by ATSah_0_CG10210 and ATSah_0_CG10980 and ATSah_0_CG10990 and ATSah_0_CG11620 and ATSah_0_1G15510 and ATSah_0_1G42560 and ATSah_0_1G60130 and ATSah_0_1G70900 and ATSah_0_2G15380 and ATSah_0_2G30860 and ATSah_0_3G30240 and ATSah_0_3G46130 and ATSah_0_4G14820 and AtCg00070 and AtCg00080 and AtCg00220 and AtCg00270 and AtCg00300 and AtCg00550 and AtCg00560 and AtCg00570 and AtCg00580 and AtCg00690 and AtCg00700.
- 2 H2O, water [chloroplast] + 4 H+, proton [chloroplast] + 4 Photon [chloroplast] + 2 Plastoquinone-9 [chloroplast] + 0.0101535 prot_G00236 [chloroplast] + 0.00851752 prot_G00247 [chloroplast] + 0.0043989 prot_G00294 [chloroplast] + 0.00585607 prot_G00357 [chloroplast] + 0.00411388 prot_G00602 [chloroplast] + 0.00354605 prot_G00645 [chloroplast] + 0.00334461 prot_G00899 [chloroplast] + 0.00721216 prot_G00996 [chloroplast] + 0.0106338 prot_G01424 [chloroplast] + 0.0266649 prot_G01579 [chloroplast] + 0.0170967 prot_G01637 [chloroplast] + 0.0118793 prot_G01693 [chloroplast] + 0.0033811 prot_G01701 [chloroplast] + 0.0144323 prot_P56761 [chloroplast] + 0.00342562 prot_P56779 [chloroplast] + 0.00150243 prot_P56781 [chloroplast] + 0.0025454 prot_P56782 [chloroplast] + 0.00239724 prot_P56790 [chloroplast] + 0.00163125 prot_P60129 [chloroplast] + 0.00139477 prot_P61839 [chloroplast] + 0.00161446 prot_P62095 [chloroplast] + 0.00152104 prot_P62100 [chloroplast] + 0.00138054 prot_P62109 [chloroplast] + 0.00172321 prot_P62113 [chloroplast] -> O2, oxygen [chloroplast] + 4 H+, proton [thylakoidLumen] + 2 Plastoquinol-9 [chloroplast]. photosystem II (EC 1.10.3.9), encoded by ATSah_0_CG10480 and ATSah_0_CG10890 and ATSah_0_CG10980 and ATSah_0_CG11420 and ATSah_0_1G15510 and ATSah_0_1G42560 and ATSah_0_1G60130 and ATSah_0_1G70900 and ATSah_0_2G15380 and ATSah_0_2G30860 and ATSah_0_3G30240 and ATSah_0_4G29200 and ATSah_0_5G64760 and AtCg00070 and AtCg00080 and AtCg00220 and AtCg00270 and AtCg00300 and AtCg00550 and AtCg00560 and AtCg00570 and AtCg00580 and AtCg00690 and AtCg00700.
- 2 H2O, water [chloroplast] + 4 H+, proton [chloroplast] + 4 Photon [chloroplast] + 2 Plastoquinone-9 [chloroplast] + 0.0101535 prot_G00236 [chloroplast] + 0.00851752 prot_G00247 [chloroplast] + 0.0043989 prot_G00294 [chloroplast] + 0.00585607 prot_G00357 [chloroplast] + 0.00411388 prot_G00602 [chloroplast] + 0.00354605 prot_G00645 [chloroplast] + 0.00334461 prot_G00899 [chloroplast] + 0.0105954 prot_G00948 [chloroplast] + 0.00747528 prot_G01087 [chloroplast] + 0.0266649 prot_G01579 [chloroplast] + 0.0170967 prot_G01637 [chloroplast] + 0.0118793 prot_G01693 [chloroplast] + 0.0033811 prot_G01701 [chloroplast] + 0.0144323 prot_P56761 [chloroplast] + 0.00342562 prot_P56779 [chloroplast] + 0.00150243 prot_P56781 [chloroplast] + 0.0025454 prot_P56782 [chloroplast] + 0.00239724 prot_P56790 [chloroplast] + 0.00163125 prot_P60129 [chloroplast] + 0.00139477 prot_P61839 [chloroplast] + 0.00161446 prot_P62095 [chloroplast] + 0.00152104 prot_P62100 [chloroplast] + 0.00138054 prot_P62109 [chloroplast] + 0.00172321 prot_P62113 [chloroplast] -> O2, oxygen [chloroplast] + 4 H+, proton [thylakoidLumen] + 2 Plastoquinol-9 [chloroplast]. photosystem II (EC 1.10.3.9), encoded by ATSah_0_CG10480 and ATSah_0_CG10890 and ATSah_0_CG10980 and ATSah_0_CG11420 and ATSah_0_1G15510 and ATSah_0_1G42560 and ATSah_0_1G60130 and ATSah_0_1G70900 and ATSah_0_2G15380 and ATSah_0_2G30860 and ATSah_0_3G30240 and ATSah_0_3G46130 and ATSah_0_4G14820 and AtCg00070 and AtCg00080 and AtCg00220 and AtCg00270 and AtCg00300 and AtCg00550 and AtCg00560 and AtCg00570 and AtCg00580 and AtCg00690 and AtCg00700.
- 2 H2O, water [chloroplast] + 4 H+, proton [chloroplast] + 4 Photon [chloroplast] + 2 Plastoquinone-9 [chloroplast] + 0.0101535 prot_G00236 [chloroplast] + 0.00851752 prot_G00247 [chloroplast] + 0.0043989 prot_G00294 [chloroplast] + 0.00585607 prot_G00357 [chloroplast] + 0.00411388 prot_G00602 [chloroplast] + 0.00354605 prot_G00645 [chloroplast] + 0.00334461 prot_G00899 [chloroplast] + 0.0105954 prot_G00948 [chloroplast] + 0.00747528 prot_G01087 [chloroplast] + 0.0266649 prot_G01579 [chloroplast] + 0.0033811 prot_G01591 [chloroplast] + 0.0118793 prot_G01693 [chloroplast] + 0.0170967 prot_G01712 [chloroplast] + 0.0144323 prot_P56761 [chloroplast] + 0.00342562 prot_P56779 [chloroplast] + 0.00150243 prot_P56781 [chloroplast] + 0.0025454 prot_P56782 [chloroplast] + 0.00239724 prot_P56790 [chloroplast] + 0.00163125 prot_P60129 [chloroplast] + 0.00139477 prot_P61839 [chloroplast] + 0.00161446 prot_P62095 [chloroplast] + 0.00152104 prot_P62100 [chloroplast] + 0.00138054 prot_P62109 [chloroplast] + 0.00172321 prot_P62113 [chloroplast] -> O2, oxygen [chloroplast] + 4 H+, proton [thylakoidLumen] + 2 Plastoquinol-9 [chloroplast]. photosystem II (EC 1.10.3.9), encoded by ATSah_0_CG10480 and ATSah_0_CG10880 and ATSah_0_CG10990 and ATSah_0_CG11420 and ATSah_0_1G15510 and ATSah_0_1G42560 and ATSah_0_1G60130 and ATSah_0_1G70900 and ATSah_0_2G15380 and ATSah_0_2G30860 and ATSah_0_3G30240 and ATSah_0_3G46130 and ATSah_0_4G14820 and AtCg00070 and AtCg00080 and AtCg00220 and AtCg00270 and AtCg00300 and AtCg00550 and AtCg00560 and AtCg00570 and AtCg00580 and AtCg00690 and AtCg00700.
- 2 H2O, water [chloroplast] + 4 H+, proton [chloroplast] + 4 Photon [chloroplast] + 2 Plastoquinone-9 [chloroplast] + 0.0101535 prot_G00236 [chloroplast] + 0.00851752 prot_G00247 [chloroplast] + 0.0043989 prot_G00294 [chloroplast] + 0.00585607 prot_G00357 [chloroplast] + 0.00411388 prot_G00602 [chloroplast] + 0.00354605 prot_G00645 [chloroplast] + 0.00334461 prot_G00899 [chloroplast] + 0.0105954 prot_G00948 [chloroplast] + 0.00747528 prot_G01087 [chloroplast] + 0.0266649 prot_G01623 [chloroplast] + 0.0118793 prot_G01693 [chloroplast] + 0.0033811 prot_G01701 [chloroplast] + 0.0170967 prot_G01712 [chloroplast] + 0.0144323 prot_P56761 [chloroplast] + 0.00342562 prot_P56779 [chloroplast] + 0.00150243 prot_P56781 [chloroplast] + 0.0025454 prot_P56782 [chloroplast] + 0.00239724 prot_P56790 [chloroplast] + 0.00163125 prot_P60129 [chloroplast] + 0.00139477 prot_P61839 [chloroplast] + 0.00161446 prot_P62095 [chloroplast] + 0.00152104 prot_P62100 [chloroplast] + 0.00138054 prot_P62109 [chloroplast] + 0.00172321 prot_P62113 [chloroplast] -> O2, oxygen [chloroplast] + 4 H+, proton [thylakoidLumen] + 2 Plastoquinol-9 [chloroplast]. photosystem II (EC 1.10.3.9), encoded by ATSah_0_CG10560 and ATSah_0_CG10880 and ATSah_0_CG10890 and ATSah_0_CG11420 and ATSah_0_1G15510 and ATSah_0_1G42560 and ATSah_0_1G60130 and ATSah_0_1G70900 and ATSah_0_2G15380 and ATSah_0_2G30860 and ATSah_0_3G30240 and ATSah_0_3G46130 and ATSah_0_4G14820 and AtCg00070 and AtCg00080 and AtCg00220 and AtCg00270 and AtCg00300 and AtCg00550 and AtCg00560 and AtCg00570 and AtCg00580 and AtCg00690 and AtCg00700.
- 2 H2O, water [chloroplast] + 4 H+, proton [chloroplast] + 4 Photon [chloroplast] + 2 Plastoquinone-9 [chloroplast] + 0.0101535 prot_G00236 [chloroplast] + 0.00851752 prot_G00247 [chloroplast] + 0.0043989 prot_G00294 [chloroplast] + 0.00585607 prot_G00357 [chloroplast] + 0.00411388 prot_G00602 [chloroplast] + 0.00354605 prot_G00645 [chloroplast] + 0.00334461 prot_G00899 [chloroplast] + 0.0105954 prot_G00948 [chloroplast] + 0.00747528 prot_G01087 [chloroplast] + 0.0033811 prot_G01591 [chloroplast] + 0.0170967 prot_G01606 [chloroplast] + 0.0118793 prot_G01693 [chloroplast] + 0.0266649 prot_G01748 [chloroplast] + 0.0144323 prot_P56761 [chloroplast] + 0.00342562 prot_P56779 [chloroplast] + 0.00150243 prot_P56781 [chloroplast] + 0.0025454 prot_P56782 [chloroplast] + 0.00239724 prot_P56790 [chloroplast] + 0.00163125 prot_P60129 [chloroplast] + 0.00139477 prot_P61839 [chloroplast] + 0.00161446 prot_P62095 [chloroplast] + 0.00152104 prot_P62100 [chloroplast] + 0.00138054 prot_P62109 [chloroplast] + 0.00172321 prot_P62113 [chloroplast] -> O2, oxygen [chloroplast] + 4 H+, proton [thylakoidLumen] + 2 Plastoquinol-9 [chloroplast]. photosystem II (EC 1.10.3.9), encoded by ATSah_0_CG10210 and ATSah_0_CG10990 and ATSah_0_CG11090 and ATSah_0_CG11420 and ATSah_0_1G15510 and ATSah_0_1G42560 and ATSah_0_1G60130 and ATSah_0_1G70900 and ATSah_0_2G15380 and ATSah_0_2G30860 and ATSah_0_3G30240 and ATSah_0_3G46130 and ATSah_0_4G14820 and AtCg00070 and AtCg00080 and AtCg00220 and AtCg00270 and AtCg00300 and AtCg00550 and AtCg00560 and AtCg00570 and AtCg00580 and AtCg00690 and AtCg00700.
- 2 H2O, water [chloroplast] + 4 H+, proton [chloroplast] + 4 Photon [chloroplast] + 2 Plastoquinone-9 [chloroplast] + 0.0101535 prot_G00236 [chloroplast] + 0.00851752 prot_G00247 [chloroplast] + 0.0043989 prot_G00294 [chloroplast] + 0.00585607 prot_G00357 [chloroplast] + 0.00411388 prot_G00602 [chloroplast] + 0.00354605 prot_G00645 [chloroplast] + 0.00334461 prot_G00899 [chloroplast] + 0.0105954 prot_G00948 [chloroplast] + 0.00747528 prot_G01087 [chloroplast] + 0.0170967 prot_G01637 [chloroplast] + 0.0033811 prot_G01673 [chloroplast] + 0.0118793 prot_G01693 [chloroplast] + 0.0266649 prot_G01748 [chloroplast] + 0.0144323 prot_P56761 [chloroplast] + 0.00342562 prot_P56779 [chloroplast] + 0.00150243 prot_P56781 [chloroplast] + 0.0025454 prot_P56782 [chloroplast] + 0.00239724 prot_P56790 [chloroplast] + 0.00163125 prot_P60129 [chloroplast] + 0.00139477 prot_P61839 [chloroplast] + 0.00161446 prot_P62095 [chloroplast] + 0.00152104 prot_P62100 [chloroplast] + 0.00138054 prot_P62109 [chloroplast] + 0.00172321 prot_P62113 [chloroplast] -> O2, oxygen [chloroplast] + 4 H+, proton [thylakoidLumen] + 2 Plastoquinol-9 [chloroplast]. photosystem II (EC 1.10.3.9), encoded by ATSah_0_CG10210 and ATSah_0_CG10980 and ATSah_0_CG11100 and ATSah_0_CG11420 and ATSah_0_1G15510 and ATSah_0_1G42560 and ATSah_0_1G60130 and ATSah_0_1G70900 and ATSah_0_2G15380 and ATSah_0_2G30860 and ATSah_0_3G30240 and ATSah_0_3G46130 and ATSah_0_4G14820 and AtCg00070 and AtCg00080 and AtCg00220 and AtCg00270 and AtCg00300 and AtCg00550 and AtCg00560 and AtCg00570 and AtCg00580 and AtCg00690 and AtCg00700.
- 2 H2O, water [chloroplast] + 4 H+, proton [chloroplast] + 4 Photon [chloroplast] + 2 Plastoquinone-9 [chloroplast] + 0.0101535 prot_G00236 [chloroplast] + 0.00851752 prot_G00247 [chloroplast] + 0.0043989 prot_G00294 [chloroplast] + 0.00585607 prot_G00357 [chloroplast] + 0.00411388 prot_G00602 [chloroplast] + 0.00354605 prot_G00645 [chloroplast] + 0.00334461 prot_G00899 [chloroplast] + 0.0105954 prot_G00948 [chloroplast] + 0.00747528 prot_G01087 [chloroplast] + 0.0170967 prot_G01637 [chloroplast] + 0.0033811 prot_G01701 [chloroplast] + 0.0118793 prot_G01719 [chloroplast] + 0.0266649 prot_G01748 [chloroplast] + 0.0144323 prot_P56761 [chloroplast] + 0.00342562 prot_P56779 [chloroplast] + 0.00150243 prot_P56781 [chloroplast] + 0.0025454 prot_P56782 [chloroplast] + 0.00239724 prot_P56790 [chloroplast] + 0.00163125 prot_P60129 [chloroplast] + 0.00139477 prot_P61839 [chloroplast] + 0.00161446 prot_P62095 [chloroplast] + 0.00152104 prot_P62100 [chloroplast] + 0.00138054 prot_P62109 [chloroplast] + 0.00172321 prot_P62113 [chloroplast] -> O2, oxygen [chloroplast] + 4 H+, proton [thylakoidLumen] + 2 Plastoquinol-9 [chloroplast]. photosystem II (EC 1.10.3.9), encoded by ATSah_0_CG10210 and ATSah_0_CG10890 and ATSah_0_CG10980 and ATSah_0_CG11620 and ATSah_0_1G15510 and ATSah_0_1G42560 and ATSah_0_1G60130 and ATSah_0_1G70900 and ATSah_0_2G15380 and ATSah_0_2G30860 and ATSah_0_3G30240 and ATSah_0_3G46130 and ATSah_0_4G14820 and AtCg00070 and AtCg00080 and AtCg00220 and AtCg00270 and AtCg00300 and AtCg00550 and AtCg00560 and AtCg00570 and AtCg00580 and AtCg00690 and AtCg00700.
- 2 H2O, water [chloroplast] + 4 H+, proton [chloroplast] + 4 Photon [chloroplast] + 2 Plastoquinone-9 [chloroplast] + 0.0101535 prot_G00236 [chloroplast] + 0.00851752 prot_G00247 [chloroplast] + 0.0043989 prot_G00294 [chloroplast] + 0.00585607 prot_G00357 [chloroplast] + 0.00411388 prot_G00602 [chloroplast] + 0.00354605 prot_G00645 [chloroplast] + 0.00334461 prot_G00899 [chloroplast] + 0.0105954 prot_G00948 [chloroplast] + 0.00747528 prot_G01087 [chloroplast] + 0.0033811 prot_G01591 [chloroplast] + 0.0170967 prot_G01712 [chloroplast] + 0.0118793 prot_G01719 [chloroplast] + 0.0266649 prot_G01748 [chloroplast] + 0.0144323 prot_P56761 [chloroplast] + 0.00342562 prot_P56779 [chloroplast] + 0.00150243 prot_P56781 [chloroplast] + 0.0025454 prot_P56782 [chloroplast] + 0.00239724 prot_P56790 [chloroplast] + 0.00163125 prot_P60129 [chloroplast] + 0.00139477 prot_P61839 [chloroplast] + 0.00161446 prot_P62095 [chloroplast] + 0.00152104 prot_P62100 [chloroplast] + 0.00138054 prot_P62109 [chloroplast] + 0.00172321 prot_P62113 [chloroplast] -> O2, oxygen [chloroplast] + 4 H+, proton [thylakoidLumen] + 2 Plastoquinol-9 [chloroplast]. photosystem II (EC 1.10.3.9), encoded by ATSah_0_CG10210 and ATSah_0_CG10880 and ATSah_0_CG10990 and ATSah_0_CG11620 and ATSah_0_1G15510 and ATSah_0_1G42560 and ATSah_0_1G60130 and ATSah_0_1G70900 and ATSah_0_2G15380 and ATSah_0_2G30860 and ATSah_0_3G30240 and ATSah_0_3G46130 and ATSah_0_4G14820 and AtCg00070 and AtCg00080 and AtCg00220 and AtCg00270 and AtCg00300 and AtCg00550 and AtCg00560 and AtCg00570 and AtCg00580 and AtCg00690 and AtCg00700.
- 2 H2O, water [chloroplast] + 4 H+, proton [chloroplast] + 4 Photon [chloroplast] + 2 Plastoquinone-9 [chloroplast] + 0.0101535 prot_G00236 [chloroplast] + 0.00851752 prot_G00247 [chloroplast] + 0.0043989 prot_G00294 [chloroplast] + 0.00585607 prot_G00357 [chloroplast] + 0.00411388 prot_G00602 [chloroplast] + 0.00354605 prot_G00645 [chloroplast] + 0.00334461 prot_G00899 [chloroplast] + 0.0105954 prot_G00948 [chloroplast] + 0.00747528 prot_G01087 [chloroplast] + 0.0266649 prot_G01579 [chloroplast] + 0.0118793 prot_G01693 [chloroplast] + 0.0033811 prot_G01701 [chloroplast] + 0.0170967 prot_G01712 [chloroplast] + 0.0144323 prot_P56761 [chloroplast] + 0.00342562 prot_P56779 [chloroplast] + 0.00150243 prot_P56781 [chloroplast] + 0.0025454 prot_P56782 [chloroplast] + 0.00239724 prot_P56790 [chloroplast] + 0.00163125 prot_P60129 [chloroplast] + 0.00139477 prot_P61839 [chloroplast] + 0.00161446 prot_P62095 [chloroplast] + 0.00152104 prot_P62100 [chloroplast] + 0.00138054 prot_P62109 [chloroplast] + 0.00172321 prot_P62113 [chloroplast] -> O2, oxygen [chloroplast] + 4 H+, proton [thylakoidLumen] + 2 Plastoquinol-9 [chloroplast]. photosystem II (EC 1.10.3.9), encoded by ATSah_0_CG10480 and ATSah_0_CG10880 and ATSah_0_CG10890 and ATSah_0_CG11420 and ATSah_0_1G15510 and ATSah_0_1G42560 and ATSah_0_1G60130 and ATSah_0_1G70900 and ATSah_0_2G15380 and ATSah_0_2G30860 and ATSah_0_3G30240 and ATSah_0_3G46130 and ATSah_0_4G14820 and AtCg00070 and AtCg00080 and AtCg00220 and AtCg00270 and AtCg00300 and AtCg00550 and AtCg00560 and AtCg00570 and AtCg00580 and AtCg00690 and AtCg00700.